One subsystem of Clostridium_acetobutylicum_ATCC_824_SEED_model (MartinsMednis/ModeRator), a genome-scale metabolic model of Clostridium acetobutylicum ATCC 824: 3 reactions and 4 genes.
The model file names no subsystems; reactions are grouped by the subsystem or pathway that their identifiers have in BiGG, VMH, KEGG or MetaCyc, so a group may be only a fragment of its pathway.

1. membrane alanyl aminopeptidase, EC 3.4.11.2
   H2O + Cys-Gly <=> Glycine + L-Cysteine  (cytosol)
   Genes: (peg.2243) or (peg.3884)

2. gamma-L-Glutamyl-L-cysteine:glycine ligase (ADP-forming), EC 6.3.2.3
   ATP + Glycine + gamma-Glutamylcysteine => ADP + Phosphate + GSH + H+  (cytosol)
   Genes: peg.1696

3. L-Glutamate:L-cysteine gamma-ligase (ADP-forming), EC 6.3.2.2
   ATP + L-Glutamate + L-Cysteine => ADP + Phosphate + H+ + gamma-Glutamylcysteine  (cytosol)
   Genes: peg.1695

Subsystem: Glutathione metabolism